A KEGG organism pathway
Organism: Paenibacillus sp. RUD330 (Prokaryotes > Bacteria > Bacilli > Paenibacillus)
Projected from a reference pathway through KEGG orthologs, so not all of it need apply to this organism.
Only part of this genome's gene assignments is listed here.

Genes:
* pnp (CIC07_05595): polyribonucleotide nucleotidyltransferase [K00962; EC 2.7.7.8]
* ruvC (CIC07_09235): crossover junction endodeoxyribonuclease RuvC [K01159; EC 3.1.21.10]
* CIC07_07440: DNA primase [K02316; EC 2.7.7.101]
* polA (CIC07_00515): DNA polymerase I [K02335; EC 2.7.7.7]
* holB (CIC07_17025): DNA polymerase III subunit delta' [K02341; EC 2.7.7.7]
* dnaX (CIC07_18130): DNA polymerase III subunit gamma/tau [K02343; EC 2.7.7.7]
* ssb (CIC07_16830): single-strand DNA-binding protein [K03111]
* topB (CIC07_03615): DNA topoisomerase III [K03169; EC 5.6.2.1]
* ruvB (CIC07_09225): holliday junction DNA helicase RuvB [K03551; EC 5.6.2.4]
* recA (CIC07_05485): recombination protein RecA [K03553]
* recO (CIC07_07465): DNA repair protein RecO (recombination protein O) [K03584]
* recF (CIC07_16945): DNA replication and repair protein RecF [K03629]
* recN (CIC07_02160): DNA repair protein RecN (Recombination protein N) [K03631]
* recQ (CIC07_09845): ATP-dependent DNA helicase RecQ [K03654; EC 5.6.2.4]
* recG (CIC07_06450): ATP-dependent DNA helicase RecG [K03655; EC 5.6.2.4]
* priA (CIC07_06535): primosomal protein N' (replication factor Y) (superfamily II helicase) [K04066; EC 5.6.2.4]
* recJ (CIC07_09145): single-stranded-DNA-specific exonuclease [K07462; EC 3.1.-.-]
* dnaI (CIC07_11150): primosomal protein DnaI [K11144]
* addA (CIC07_07555): ATP-dependent helicase/nuclease subunit A [K16898; EC 5.6.2.4, 3.1.-.-]
* addB (CIC07_07560): ATP-dependent helicase/nuclease subunit B [K16899; EC 5.6.2.4, 3.1.-.-]

The pathway described above: Homologous recombination - Paenibacillus sp. RUD330
KEGG pathway prud03440
Class: Genetic Information Processing > Replication and repair

Homologous recombination (HR) is essential for the accurate repair of DNA double-strand breaks (DSBs), potentially lethal lesions. HR takes place in the late S-G2 phase of the cell cycle and involves the generation of a single-stranded region of DNA, followed by strand invasion, formation of a Holliday junction, DNA synthesis using the intact strand as a template, branch migration and resolution. It is investigated that RecA/Rad51 family proteins play a central role. The breast cancer susceptibility protein Brca2 and the RecQ helicase BLM (Bloom syndrome mutated) are tumor suppressors that maintain genome integrity, at least in part, through HR.
